One subsystem of Model Exported from COBRA Toolbox (cnapy-org/CNApy-projects), a genome-scale metabolic model of Escherichia coli str. K-12 substr. MG1655: 24 reactions and 37 genes.
The model file names no subsystems; reactions are grouped by the subsystem or pathway that their identifiers have in BiGG, VMH, KEGG or MetaCyc, so a group may be only a fragment of its pathway.

1. Phosphopentomutase, EC 5.4.2.7, 5.4.2.2
   Alpha-D-Ribose 1-phosphate ⇌ Alpha-D-Ribose 5-phosphate  (cytoplasm)
   Genes: deoB [b4383]

2. Arabinose-5-phosphate isomerase, EC 5.3.1.13
   D-Ribulose 5-phosphate ⇌ D-Arabinose 5-phosphate  (cytoplasm)
   Genes: kdsD [b3197] or gutQ [b2708]

3. Lacaldehyde reductase (S-propane-1,2-diol forming), EC 1.1.1.77
   H+ + L-Lactaldehyde + NADH ⇌ NAD+ + (S)-Propane-1,2-diol  (cytoplasm)
   Genes: fucO [b2799]

4. Maltodextrin glucosidase (maltopentaose), EC 3.2.1.20, 3.2.1.74
   Maltopentaose + H2O → D-Glucose + Maltotetraose  (cytoplasm)
   Genes: malZ [b0403]

5. Xylose isomerase, EC 5.3.1.5
   D-Glucose ⇌ D-Fructose  (cytoplasm)
   Genes: xylA [b3565]

6. Hexokinase (D-fructose:ATP), EC 2.7.1.1, 2.7.1.4
   D-Fructose + ATP → H+ + ADP + D-Fructose 6-phosphate  (cytoplasm)
   Genes: mak [b0394]

7. Maltodextrin phosphorylase (maltopentaose), EC 2.4.1.1
   Phosphate + Maltopentaose ⇌ D-Glucose 1-phosphate + Maltotetraose  (cytoplasm)
   Genes: malP [b3417]

8. Phosphoglucomutase, EC 5.4.2.2, 5.4.2.8, 5.4.2.5
   D-Glucose 1-phosphate ⇌ D-Glucose 6-phosphate  (cytoplasm)
   Genes: yqaB [b2690] or pgm [b0688] or ycjU [b1317]

9. Hydroxypyruvate reductase (NADH), EC 1.1.1.26, 1.1.1.29, 1.1.1.81
   H+ + Hydroxypyruvate + NADH → NAD+ + (R)-Glycerate  (cytoplasm)
   Genes: ghrA [b1033] or ghrB [b3553]

10. Tartronate semialdehyde reductase, EC 1.1.1.60
   H+ + 2-Hydroxy-3-oxopropanoate + NADH ⇌ NAD+ + (R)-Glycerate  (cytoplasm)
   Genes: glxR [b0509] or garR [b3125]

11. Phosphopentomutase 2 (deoxyribose), EC 5.4.2.7
   2-Deoxy-D-ribose 1-phosphate ⇌ 2-Deoxy-D-ribose 5-phosphate  (cytoplasm)
   Genes: deoB [b4383]

12. Deoxyribose-phosphate aldolase, EC 4.1.2.4
   2-Deoxy-D-ribose 5-phosphate → Glyceraldehyde 3-phosphate + Acetaldehyde  (cytoplasm)
   Genes: deoC [b4381]

13. Aldehyde dehydrogenase (acetaldehyde, NADP), EC 1.2.1.4, 1.2.1.-, 1.2.1.5
   NADP+ + H2O + Acetaldehyde → Acetate + 2 H+ + NADPH  (cytoplasm)
   Genes: aldB [b3588] or yqhD [b3011] or yghA [b3003] or ybbO [b0493] or ahr [b4269]

14. Glyceraldehyde-3-phosphate phosphatase
   Glyceraldehyde 3-phosphate + H2O → D-Glyceraldehyde + Phosphate  (cytoplasm)
   Genes: hxpB [b1727]

15. Alcohol dehydrogenase (glycerol), EC 1.1.1.72, 1.1.1.21
   D-Glyceraldehyde + H+ + NADH ⇌ NAD+ + Glycerol  (cytoplasm)
   Genes: adhP [b1478] or adhE [b1241]

16. Glycerol kinase, EC 2.7.1.30
   ATP + Glycerol → H+ + Glycerol 3-phosphate + ADP  (cytoplasm)
   Genes: glpK [b3926]

17. Glycerol-3-phosphatase, EC 3.1.3.2, 3.1.3.21
   Glycerol 3-phosphate + H2O → Phosphate + Glycerol  (cytoplasm)
   Genes: ybiV [b0822] or umpH [b0675]

18. Glycerol dehydrogenase, EC 1.1.1.6
   NAD+ + Glycerol → H+ + Dihydroxyacetone + NADH  (cytoplasm)
   Genes: gldA [b3945]

19. Dihydroxyacetone phosphotransferase, EC 2.7.1.121
   Phosphoenolpyruvate + Dihydroxyacetone → Dihydroxyacetone phosphate + Pyruvate  (cytoplasm)
   Genes: dhaK [b1200] and dhaM [b1198] and ptsI [b2416] and ptsH [b2415] and dhaL [b1199]

20. Glycerol-3-phosphate dehydrogenase (NADP), EC 1.1.1.94
   Glycerol 3-phosphate + NADP+ ⇌ Dihydroxyacetone phosphate + H+ + NADPH  (cytoplasm)
   Genes: gpsA [b3608]

21. Ribose 1-phosphokinase
   Alpha-D-Ribose 1-phosphate + ATP → H+ + D-Ribose 1,5-bisphosphate + ADP  (cytoplasm)

22. Ribose-1,5-bisphosphokinase, EC 2.7.4.23
   D-Ribose 1,5-bisphosphate + ATP → ADP + 5-Phospho-alpha-D-ribose 1-diphosphate  (cytoplasm)
   Genes: phnN [b4094]

23. Hydroxypyruvate isomerase, EC 5.3.1.22
   Hydroxypyruvate ⇌ 2-Hydroxy-3-oxopropanoate  (cytoplasm)
   Genes: hyi [b0508]

24. Lacaldehyde reductase (S-propane-1,2-diol forming)
   H+ + L-Lactaldehyde + NADPH → NADP+ + (S)-Propane-1,2-diol  (cytoplasm)
   Genes: yahK [b0325]

Genes: glpK, deoB, kdsD, gutQ, aldB, yqhD, yghA, ybbO, ahr, xylA, ybiV, umpH, mak, fucO, adhP, adhE, dhaK, dhaM, ptsI, ptsH, dhaL, yqaB, pgm, ycjU, malZ, gpsA, ghrA, ghrB, gldA, deoC, glxR, garR, phnN, malP, hyi, hxpB, yahK

Subsystem: Alternate Carbon Metabolism